One subsystem of AGORA2 Lachnoclostridium nov ERR171262, a genome-scale metabolic model of Lachnoclostridium nov ERR171262, version 2.01: 13 reactions and 26 genes.
Reactions are grouped by the subsystem they have in other AGORA2 strains.

reaction | equation | compartment | EC | gene rule | PMID
ATP synthase (four protons for one ATP) | ADP [cytoplasm] + 4 proton [extracellular] + hydrogenphosphate [cytoplasm] => ATP [cytoplasm] + Water [cytoplasm] + 3 proton [cytoplasm] | several | 3.6.3.14 | unknown gene and ERR171262.contigs.RAST.CDS.4523 and unknown gene and ERR171262.contigs.RAST.CDS.4524 and ERR171262.contigs.RAST.CDS.4522 and (ERR171262.contigs.RAST.CDS.4520 or ERR171262.contigs.RAST.CDS.3571) and unknown gene and ERR171262.contigs.RAST.CDS.4521 and unknown gene | -
hydrogenase (ubiquinone-8: 2 protons) | Hydrogen [cytoplasm] + 2 proton [cytoplasm] + Ubiquinone-8 [cytoplasm] => 2 proton [extracellular] + Ubiquinol-8 [cytoplasm] | several | 1.12.99.6 | unknown genes and ERR171262.contigs.RAST.CDS.3647 and unknown genes | -
NADH dehydrogenase (ubiquinone-8 & 3.5 protons) | 4.5 proton [cytoplasm] + Nicotinamide adenine dinucleotide - reduced [cytoplasm] + Ubiquinone-8 [cytoplasm] => 3.5 proton [extracellular] + Nicotinamide adenine dinucleotide [cytoplasm] + Ubiquinol-8 [cytoplasm] | several | 1.6.5.3 | ERR171262.contigs.RAST.CDS.3633 or unknown genes and (ERR171262.contigs.RAST.CDS.3649 or ERR171262.contigs.RAST.CDS.3648) and unknown genes | -
Nitrate reductase (Ubiquinol-8) | 2 proton [cytoplasm] + Nitrate [cytoplasm] + Ubiquinol-8 [cytoplasm] => Water [cytoplasm] + 2 proton [extracellular] + Nitrite [cytoplasm] + Ubiquinone-8 [cytoplasm] | several | 1.7.99.4 | ERR171262.contigs.RAST.CDS.2719 | -
nitrite Reductase (NADH) | 5 proton + 3 Nicotinamide adenine dinucleotide - reduced + Nitrite => 2 Water + 3 Nicotinamide adenine dinucleotide + Ammonium | cytoplasm | 1.7.1.15 | ERR171262.contigs.RAST.CDS.2718 or ERR171262.contigs.RAST.CDS.1667 or ERR171262.contigs.RAST.CDS.206 or ERR171262.contigs.RAST.CDS.1668 or ERR171262.contigs.RAST.CDS.2717 or ERR171262.contigs.RAST.CDS.3719 or (ERR171262.contigs.RAST.CDS.2719 and unknown genes | -
Nitrite reductase (NADP) | 5 proton + 3 Nicotinamide adenine dinucleotide phosphate - reduced + Nitrite => 2 Water + 3 Nicotinamide adenine dinucleotide phosphate + Ammonium | cytoplasm | 1.7.1.4 | ERR171262.contigs.RAST.CDS.1667 or ERR171262.contigs.RAST.CDS.2718 or ERR171262.contigs.RAST.CDS.3719 or ERR171262.contigs.RAST.CDS.2717 or ERR171262.contigs.RAST.CDS.206 or ERR171262.contigs.RAST.CDS.1668 | -
Dimethyl sulfoxide reductase (Menaquinol 8) | Dimethyl sulfoxide + Menaquinol 8 => Dimethyl sulfide + Water + Menaquinone 8 | cytoplasm | 1.8.5.3 | unknown gene and (ERR171262.contigs.RAST.CDS.888 or ERR171262.contigs.RAST.CDS.1248 or ERR171262.contigs.RAST.CDS.204 or ERR171262.contigs.RAST.CDS.3721) and (ERR171262.contigs.RAST.CDS.552 or ERR171262.contigs.RAST.CDS.1247 or ERR171262.contigs.RAST.CDS.551 or ERR171262.contigs.RAST.CDS.550 or ERR171262.contigs.RAST.CDS.205) | -
NADH dehydrogenase (menaquinone-8 & 2 protons) | 3 proton [cytoplasm] + Menaquinone 8 [cytoplasm] + Nicotinamide adenine dinucleotide - reduced [cytoplasm] => 2 proton [extracellular] + Menaquinol 8 [cytoplasm] + Nicotinamide adenine dinucleotide [cytoplasm] | several | 1.6.5.3 | ERR171262.contigs.RAST.CDS.3633 | -
Nitrate reductase (Menaquinol-8) | 2 proton [cytoplasm] + Menaquinol 8 [cytoplasm] + Nitrate [cytoplasm] => Water [cytoplasm] + 2 proton [extracellular] + Menaquinone 8 [cytoplasm] + Nitrite [cytoplasm] | several | 1.7.99.4 | ERR171262.contigs.RAST.CDS.2719 | -
Trimethylamine N-oxide reductase (menaquinol 8) | proton + Menaquinol 8 + Trimethylamine N-oxide => Water + Menaquinone 8 + trimethylamine | cytoplasm | 1.6.6.9 | unknown gene and (ERR171262.contigs.RAST.CDS.205 or ERR171262.contigs.RAST.CDS.1247 or ERR171262.contigs.RAST.CDS.550 or ERR171262.contigs.RAST.CDS.551 or ERR171262.contigs.RAST.CDS.552) and (ERR171262.contigs.RAST.CDS.3721 or ERR171262.contigs.RAST.CDS.888 or ERR171262.contigs.RAST.CDS.1248 or ERR171262.contigs.RAST.CDS.204) | -
Dimethyl sulfoxide reductase (Demethylmenaquinol 8) | 2-Demethylmenaquinol 8 + Dimethyl sulfoxide => 2-Demethylmenaquinone 8 + Dimethyl sulfide + Water | cytoplasm | 1.8.5.3 | (ERR171262.contigs.RAST.CDS.552 or ERR171262.contigs.RAST.CDS.205 or ERR171262.contigs.RAST.CDS.551 or ERR171262.contigs.RAST.CDS.550 or ERR171262.contigs.RAST.CDS.1247) and (ERR171262.contigs.RAST.CDS.888 or ERR171262.contigs.RAST.CDS.1248 or ERR171262.contigs.RAST.CDS.204 or ERR171262.contigs.RAST.CDS.3721) and unknown gene | -
NADH dehydrogenase (demethylmenaquinone-8 & 2.8 protons) | 2-Demethylmenaquinone 8 [cytoplasm] + 3.8 proton [cytoplasm] + Nicotinamide adenine dinucleotide - reduced [cytoplasm] => 2-Demethylmenaquinol 8 [cytoplasm] + 2.8 proton [extracellular] + Nicotinamide adenine dinucleotide [cytoplasm] | several | 1.6.5.3 | ERR171262.contigs.RAST.CDS.3633 | -
Trimethylamine N-oxide reductase (demethylmenaquinol 8) | 2-Demethylmenaquinol 8 + proton + Trimethylamine N-oxide => 2-Demethylmenaquinone 8 + Water + trimethylamine | cytoplasm | 1.6.6.9 | (ERR171262.contigs.RAST.CDS.552 or ERR171262.contigs.RAST.CDS.205 or ERR171262.contigs.RAST.CDS.1247 or ERR171262.contigs.RAST.CDS.550 or ERR171262.contigs.RAST.CDS.551) and (ERR171262.contigs.RAST.CDS.3721 or ERR171262.contigs.RAST.CDS.204 or ERR171262.contigs.RAST.CDS.1248 or ERR171262.contigs.RAST.CDS.888) and unknown gene | -

Genes: ERR171262.contigs.RAST.CDS.4523, ERR171262.contigs.RAST.CDS.4524, ERR171262.contigs.RAST.CDS.4522, ERR171262.contigs.RAST.CDS.4520, ERR171262.contigs.RAST.CDS.3571, ERR171262.contigs.RAST.CDS.4521, ERR171262.contigs.RAST.CDS.888, ERR171262.contigs.RAST.CDS.1248, ERR171262.contigs.RAST.CDS.204, ERR171262.contigs.RAST.CDS.3721, ERR171262.contigs.RAST.CDS.552, ERR171262.contigs.RAST.CDS.1247, ERR171262.contigs.RAST.CDS.551, ERR171262.contigs.RAST.CDS.550, ERR171262.contigs.RAST.CDS.205, ERR171262.contigs.RAST.CDS.3647, ERR171262.contigs.RAST.CDS.3633, ERR171262.contigs.RAST.CDS.3649, ERR171262.contigs.RAST.CDS.3648, ERR171262.contigs.RAST.CDS.2719, ERR171262.contigs.RAST.CDS.2718, ERR171262.contigs.RAST.CDS.1667, ERR171262.contigs.RAST.CDS.206, ERR171262.contigs.RAST.CDS.1668, ERR171262.contigs.RAST.CDS.2717, ERR171262.contigs.RAST.CDS.3719

Subsystem: Respiration